L-valine degradation III (oxidative Stickland reaction) in Blautia producta
Subsystem of YL58 (AGStecher/OMM12-Resource), a genome-scale metabolic model of Blautia producta. It holds 4 reactions and 5 genes.

- 2-Oxoglutarate + L-Leucine <-> L-Glutamate + 4MOP in the cytosol. L-Leucine:2-oxoglutarate aminotransferase (EC 2.6.1.42), encoded by QQQ93856_1 or QQQ94490_1.
- 2-Oxoglutarate + L-Valine <-> L-Glutamate + 3-Methyl-2-oxobutanoate in the cytosol. L-Valine:2-oxoglutarate aminotransferase (EC 2.6.1.42), encoded by QQQ93856_1 or QQQ94490_1.
- 2-Oxoglutarate + L-Isoleucine <-> L-Glutamate + 3MOP in the cytosol. L-Isoleucine:2-oxoglutarate aminotransferase (EC 2.6.1.42), encoded by QQQ93856_1 or QQQ94490_1.
- CoA + 2-Oxobutyrate + 2 Oxidizedferredoxin -> H+ + CO2 + Propionyl-CoA + 2 Reducedferredoxin in the cytosol. 2-oxobutanoate:ferredoxin 2-oxidoreductase (CoA-propionylating) (EC 1.2.7.1, 1.2.7.2), encoded by QQQ93641_1 and QQQ93852_1 and QQQ94153_1.